Arnold2014_fum2_Cold_Loopless_Rmax (HAHerrmann/FluxSamplingCol0Fum2): light reactions
Organism: Arabidopsis thaliana
5 reactions and 55 genes.

1. photosystem II (PSII_h), EC 1.10.3.9
   4 H+, proton [chloroplast] + 2 Oxidized plastoquinone [chloroplast] + 4 Photon [chloroplast] + 2 H2O, water [chloroplast] → 2 Reduced plastoquinone [chloroplast] + 4 H+, proton [lumen] + O2, oxygen [chloroplast]
   Genes: 2*(psbA [ATCG00020] and psbB [ATCG00680] and psbC [ATCG00280] and psbD [ATCG00270] and psbE [ATCG00580] and psbF [ATCG00570] and psbH [ATCG00710] and psbI [ATCG00080] and psbJ [ATCG00550] and psbK [ATCG00070] and psbL [ATCG00560] and psbM [ATCG00220] and psbN [ATCG00700] and (PSBO1 [AT5G66570] or PSBO2 [AT3G50820]) and PSBP-1 [AT1G06680] and (PSBQA [AT4G21280] or PSBQ-2 [AT4G05180]) and PSBR [AT1G79040] and NPQ4 [AT1G44575] and psbT [ATCG00690] and PSBTN [AT3G21055] and PSBW [AT2G30570] and PSBX [AT2G06520] and PSBY [AT1G67740] and psbZ [ATCG00300])

2. ATPase_h, EC 3.6.3.14
   14 H+, proton [lumen] + 3 ADP [chloroplast] + 3 Orthophosphate [chloroplast] → 3 ATP [chloroplast] + 11 H+, proton [chloroplast] + 3 H2O, water [chloroplast]
   Genes: FNR1 [AT5G66190] and FNR2 [AT1G20020]

3. cytochrom b6f complex (Cytb6f_h), EC 1.10.99.1
   2 H+, proton [chloroplast] + Reduced plastoquinone [chloroplast] + 2 Oxidized plastocyanin [chloroplast] → 4 H+, proton [lumen] + Oxidized plastoquinone [chloroplast] + 2 Reduced plastocyanin [chloroplast]
   Genes: 2*(petA [ATCG00540] and petB [ATCG00720] and PETC [AT4G03280] and petD [ATCG00730] and petG [ATCG00600] and petL [ATCG00590] and AT2G26500 and petN [ATCG00210])

4. photosystem I (PSI_h), EC 1.97.1.12
   Reduced plastocyanin + Oxidized ferredoxin + Photon → Oxidized plastocyanin + Reduced ferredoxin  (chloroplast)
   Genes: psaA [ATCG00350] and psaB [ATCG00340] and psaC [ATCG01060] and (PSAD-1 [AT4G02770] or PSAD-2 [AT1G03130]) and (PSAE-1 [AT4G28750] or PSAE-2 [AT2G20260]) and PSAF [AT1G31330] and PSAG [AT1G55670] and (PSAH-1 [AT3G16140] or PSAH2 [AT1G52230]) and psaI [ATCG00510] and psaJ [ATCG00630] and PSAK [AT1G30380] and PSAL [AT4G12800] and PSAN [AT5G64040] and PSAO [AT1G08380] and PSI-P [AT2G46820]

5. ferredoxin-NADP reductase (Fd-NADPR_h), EC 1.18.1.2
   H+, proton + NADP+ + 2 Reduced ferredoxin → NADPH + 2 Oxidized ferredoxin  (chloroplast)
   Genes: FNR1 [AT5G66190] and FNR2 [AT1G20020]